Path2Models BMID000000142165: Riboflavin metabolism
Organism: Chlamydia trachomatis IU888
10 reactions and 10 genes.
The model assigns no subsystems; reactions are grouped by the KEGG pathway of their KEGG reaction, so a group may be only a fragment of its pathway. Arrows are two-way because the pipeline did not curate directions.

- H(+) + ATP + flavin mononucleotide <=> diphosphate(3-) + FAD in the intracellular. ATP:FMN adenylyltransferase (EC 2.7.7.2), encoded by BN442_0941 or MetaCyc_GJU4_97_MONOMER. KEGG R00161.
- 3 H2O + GTP <=> 2 H(+) + diphosphate(3-) + formate + 2,5-diamino-4-hydroxy-6-(5-phosphonatoribosylamino)pyrimidine(3-) in the intracellular. GTP 7,8-8,9-dihydrolase (diphosphate-forming) (EC 3.5.4.25), encoded by BN442_7411 or MetaCyc_GJU4_772_MONOMER. KEGG R00425.
- H(+) + H2O + 2,5-diamino-4-hydroxy-6-(5-phosphonatoribosylamino)pyrimidine(3-) <=> NH4(+) + 5-amino-6-(5-phospho-D-ribosylamino)uracil in the intracellular. 2,5-Diamino-6-hydroxy-4-(5-phosphoribosylamino)-pyrimidine 2-aminohydrolase (EC 3.5.4.26), encoded by BN442_7401 or MetaCyc_GJU4_771_MONOMER. KEGG R03459.
- H(+) + 5-amino-6-(5-phospho-D-ribosylamino)uracil + NADPH <=> 5-amino-6-(5-phospho-D-ribitylamino)uracil + NADP(+) in the intracellular. 5-amino-6-(5-phosphoribitylamino)uracil:NADP+ 1'-oxidoreductase (EC 1.1.1.193), encoded by BN442_7401 or MetaCyc_GJU4_771_MONOMER. KEGG R03458.
- 5-amino-6-(D-ribitylamino)uracil + phosphate <=> 5-amino-6-(5-phospho-D-ribitylamino)uracil + H2O in the intracellular. R07280 (EC 3.1.3.-), no gene assigned. KEGG R07280.
- H(+) + 1-deoxy-L-glycero-tetrulose 4-phosphate + formate <=> D-ribulose 5-phosphate(2-) in the intracellular. D-ribulose 5-phosphate formate-lyase (L-3,4-dihydroxybutan-2-one 4-phosphate-forming) (EC 4.1.99.12), encoded by BN442_7411 or MetaCyc_GJU4_772_MONOMER. KEGG R07281.
- H(+) + flavin mononucleotide + ADP <=> riboflavin + ATP in the intracellular. ATP:riboflavin 5'-phosphotransferase (EC 2.7.1.26), encoded by BN442_0941 or MetaCyc_GJU4_97_MONOMER. KEGG R00549.
- H(+) + riboflavin + 5-amino-6-(D-ribitylamino)uracil <=> H(+) + 2 6,7-dimethyl-8-(1-D-ribityl)lumazine in the intracellular. 6,7-Dimethyl-8-(1-D-ribityl)lumazine:6,7-dimethyl-8-(1-D-ribityl)lumazine 2,3-butanediyltransferase (EC 2.5.1.9), encoded by BN442_4091 or MetaCyc_GJU4_427_MONOMER. KEGG R00066.
- H(+) + 6,7-dimethyl-8-(1-D-ribityl)lumazine + 2 H2O + phosphate <=> H(+) + 1-deoxy-L-glycero-tetrulose 4-phosphate + 5-amino-6-(D-ribitylamino)uracil in the intracellular. 5-amino-6-(D-ribitylamino)uracil butanedionetransferase (EC 2.5.1.78, 2.5.1.9), encoded by BN442_7421 or MetaCyc_GJU4_773_MONOMER. KEGG R04457.
- H(+) + CDP + flavin mononucleotide <=> riboflavin + CTP(3-) in the intracellular. CTP:riboflavin 5'-phosphotransferase (EC 2.7.1.161), encoded by BN442_0941. KEGG R08574.

Genes: BN442_7411, MetaCyc_GJU4_772_MONOMER, BN442_0941, MetaCyc_GJU4_97_MONOMER, BN442_7401, MetaCyc_GJU4_771_MONOMER, BN442_7421, MetaCyc_GJU4_773_MONOMER, BN442_4091, MetaCyc_GJU4_427_MONOMER